L-threonine biosynthesis in an organism or community that the file does not name
Subsystem of protein (wtscott31/megasphaera-mjr8396c-gem), a genome-scale metabolic model of an organism or community that the file does not name. It holds 3 reactions and 2 genes.

1. ATP:L-homoserine O-phosphotransferase (rxn01300_c0), EC 2.7.1.39
   ATP + L-Homoserine → H+ + ADP + O-Phospho-L-homoserine  (cytosol)
   Genes: WP_038445159.1
   KEGG R01771; MetaNetX MNXR100737

2. O-phospho-L-homoserine phosphate-lyase (adding water;L-threonine-forming) (rxn01069_c0), EC 4.2.3.1
   H2O + O-Phospho-L-homoserine ⇌ Phosphate + L-Threonine  (cytosol)
   Genes: WP_038444529.1
   KEGG R01466; MetaNetX MNXR104846

3. O-Phospho-4-hydroxy-L-threonine phospho-lyase (adding water) (rxn03446_c0), EC 4.2.3.1
   H2O + 4-(Phosphonooxy)-threonine ⇌ Phosphate + 4-Hydroxy-L-threonine  (cytosol)
   Genes: WP_038444529.1
   KEGG R05086; MetaNetX MNXR95024

Genes: WP_038444529.1, WP_038445159.1